One subsystem of AGORA2 Staphylococcus aureus subsp aureus TCH60, a genome-scale metabolic model of Staphylococcus aureus subsp aureus TCH60, version 2.01: 6 reactions and 6 genes.

1. D-Fructose 1-Phosphate D-Glyceraldehyde-3-Phosphate-Lyase, EC 4.1.2.13
   D-Fructose 1-phosphate <-> Dihydroxyacetone phosphate + D-Glyceraldehyde  (cytosol)
   Genes: HMPREF0772_RS05610

2. Hexokinase (D-Mannose:ATP), EC 2.7.1.1, 2.7.1.7
   ATP + D-Mannose -> ADP + proton + D-Mannose 6-phosphate  (cytosol)

3. Mannose-6-Phosphate Isomerase, EC 5.3.1.8
   D-Mannose 6-phosphate <-> D-Fructose 6-phosphate  (cytosol)
   Genes: HMPREF0772_RS02845 or HMPREF0772_RS05515

4. mannitol-1-phosphate 5-dehydrogenase, EC 1.1.1.17
   D-Mannitol 1-phosphate + Nicotinamide adenine dinucleotide <-> D-Fructose 6-phosphate + proton + Nicotinamide adenine dinucleotide - reduced  (cytosol)
   Genes: HMPREF0772_RS05455

5. Phosphomannomutase, EC 5.4.2.8
   D-Mannose 1-phosphate <-> D-Mannose 6-phosphate  (cytosol)
   Genes: HMPREF0772_RS03645

6. Hexokinase (D-Fructose:ATP), EC 2.7.1.1, 2.7.1.4
   ATP + D-Fructose -> ADP + D-Fructose 6-phosphate + proton  (cytosol)
   Genes: HMPREF0772_RS06110

Genes: HMPREF0772_RS05610, HMPREF0772_RS06110, HMPREF0772_RS05455, HMPREF0772_RS02845, HMPREF0772_RS05515, HMPREF0772_RS03645

Subsystem: Fructose and mannose metabolism